One subsystem of Oribacterium_sp._P6A1_[OrispP6A1_FD]-draft (thh32/MiMiC2), a genome-scale metabolic model of Oribacterium sp. P6A1: 12 reactions and 5 genes.

1. 5,10-methylenetetrahydrofolate:NAD+ oxidoreductase, EC 1.5.1.15
   NAD + 5-10-Methylenetetrahydrofolate ⇌ NADH + 5-10-Methenyltetrahydrofolate  (cytosol)
   Genes: scaffold00001_147926_147171

2. 5,10-methylenetetrahydrofolate:NADP+ oxidoreductase, EC 1.5.1.5
   NADP + 5-10-Methylenetetrahydrofolate ⇌ NADPH + 5-10-Methenyltetrahydrofolate  (cytosol)
   Genes: scaffold00001_147926_147171

3. 5,10-Methenyltetrahydrofolate 5-hydrolase(decyclizing), EC 3.5.4.9
   H2O + 5-10-Methenyltetrahydrofolate ⇌ H+ + 10-Formyltetrahydrofolate  (cytosol)
   Genes: scaffold00001_147926_147171

4. 10-Formyltetrahydrofolate amidohydrolase, EC 3.5.1.10
   H2O + 10-Formyltetrahydrofolate → H+ + Formate + Tetrahydrofolate  (cytosol)

5. Formate:tetrahydrofolate ligase (ADP-forming), EC 6.3.4.3
   ATP + Formate + Tetrahydrofolate → Phosphate + ADP + 10-Formyltetrahydrofolate  (cytosol)
   Genes: scaffold00013_19586_21172

6. 5,10-Methylenetetrahydrofolate:glycine hydroxymethyltransferase, EC 2.1.2.1
   H2O + Glycine + 5-10-Methylenetetrahydrofolate ⇌ L-Serine + Tetrahydrofolate  (cytosol)
   Genes: scaffold00008_82500_81271

7. 5,10-methylenetetrahydromethanopterin:glycine hydroxymethyltransferase, EC 2.1.2.1
   L-Serine + H4MPT → H2O + Glycine + 5,10-Methylenetetrahydromethanopterin  (cytosol)
   Genes: scaffold00008_82500_81271

8. 5-methyltetrahydrofolate:NADP+ oxidoreductase, EC 1.5.1.20, 1.1.1.171
   H+ + NADPH + 5-10-Methylenetetrahydrofolate → NADP + 5-Methyltetrahydrofolate  (cytosol)
   Genes: scaffold00032_6640_6002

9. 5-Methyltetrahydrofolate:L-homocysteine S-methyltransferase, EC 2.1.1.13
   Homocysteine + 5-Methyltetrahydrofolate → L-Methionine + Tetrahydrofolate  (cytosol)
   Genes: scaffold00032_4497_3301

10. 5-Formyltetrahydrofolate cyclo-ligase (ADP-forming), EC 6.3.3.2
   ATP + 5-Formyltetrahydrofolate → Phosphate + ADP + 5-10-Methenyltetrahydrofolate  (cytosol)

11. 5-methyltetrahydrofolate:NAD+ oxidoreductase, EC 1.5.1.20, 1.1.1.171
   H+ + NADH + 5-10-Methylenetetrahydrofolate → NAD + 5-Methyltetrahydrofolate  (cytosol)
   Genes: scaffold00032_6640_6002

12. 5-methyltetrahydropteroyltri-L-glutamate:L-selenohomocysteine Se-methyltransferase, EC 2.1.1.13
   5-Methyltetrahydropteroyltri-L-glutamate + Selenohomocysteine ⇌ Tetrahydropteroyltri-L-glutamate + Selenomethionine  (cytosol)
   Genes: scaffold00032_4497_3301

Subsystem: folate transformations I